Cardiolipin Biosynthesis CL(i-14:0/15:0/17:0/18:0) (SMP0232993)

Organism: Homo sapiens
Category: Metabolite Pathway / Metabolic

Description
Cardiolipin (CL) is an important component of the inner mitochondrial membrane where it constitutes about 20% of the total lipid composition. It is essential for the optimal function of numerous enzymes that are involved in mitochondrial energy metabolism (Wikipedia). Cardiolipin biosynthesis occurs mainly in the mitochondria, but there also exists an alternative synthesis route for CDP-diacylglycerol that takes place in the endoplasmic reticulum. This second route may supplement this pathway. All membrane-localized enzymes are coloured dark green in the image. First, dihydroxyacetone phosphate (or glycerone phosphate) from glycolysis is used by the cytosolic enzyme glycerol-3-phosphate dehydrogenase [NAD(+)] to synthesize sn-glycerol 3-phosphate. Second, the mitochondrial outer membrane enzyme glycerol-3-phosphate acyltransferase esterifies an acyl-group to the sn-1 position of sn-glycerol 3-phosphate to form 1-acyl-sn-glycerol 3-phosphate (lysophosphatidic acid or LPA). Third, the enzyme 1-acyl-sn-glycerol-3-phosphate acyltransferase converts LPA into phosphatidic acid (PA or 1,2-diacyl-sn-glycerol 3-phosphate) by esterifying an acyl-group to the sn-2 position of the glycerol backbone. PA is then transferred to the inner mitochondrial membrane to continue cardiolipin synthesis. Fourth, magnesium-dependent phosphatidate cytidylyltransferase catalyzes the conversion of PA into CDP-diacylglycerol. Fifth, CDP-diacylglycerol--glycerol-3-phosphate 3-phosphatidyltransferase synthesizes phosphatidylglycerophosphate (PGP). Sixth, phosphatidylglycerophosphatase and protein-tyrosine phosphatase dephosphorylates PGP to form phosphatidylglycerol (PG). Last, cardiolipin synthase catalyzes the synthesis of cardiolipin by transferring a phosphatidyl group from a second CDP-diacylglycerol to PG. It requires a divalent metal cation cofactor.

Reactions among these elements
1. Dihydroxyacetone phosphate + NADH => Glycerol 3-phosphate + NAD; catalysed by Glycerol-3-phosphate dehydrogenase [NAD(+)], cytoplasmic (GPD1)
2. Isotetradecanoyl-CoA + Glycerol 3-phosphate => Coenzyme A + LysoPA(i-14:0/0:0); catalysed by Glycerol-3-phosphate acyltransferase (GPAM)

Proteins
Glycerol-3-phosphate dehydrogenase [NAD(+)], cytoplasmic (GPD1, P21695); 1-Acyl-sn-glycerol-3-phosphate acyltransferase epsilon (AGPAT5, Q9NUQ2); Phosphatidate cytidylyltransferase 2 (CDS2, O95674); CDP-diacylglycerol--glycerol-3-phosphate 3-phosphatidyltransferase, mitochondrial (PGS1, Q32NB8); Phosphatidylglycerophosphatase and protein-tyrosine phosphatase 1 (PTPMT1, Q8WUK0); Cardiolipin synthase (CRLS1, Q9UJA2); Glycerol-3-phosphate acyltransferase

Genes in the diagram
GPAM

Metabolites
Coenzyme A; Cytidine monophosphate; Cytidine triphosphate; Dihydroxyacetone phosphate; Glycerol 3-phosphate; Hydrogen Ion; Isotetradecanoyl-CoA; LysoPA(i-14:0/0:0); NAD; NADH; Pentadecanoyl-CoA; PG(16:0/16:0); Phosphate; Pyrophosphate; Water

References
PMID 16678169, PMID 21173190, PMID 22409430, PMID 16460752, PMID 24549054, PMID 7772607, PMID 14702039, PMID 17974005